One subsystem of Methanosarcina_barkeri_str._fusaro_SEED_model (yw595/SEED), a genome-scale metabolic model of Methanosarcina barkeri str. Fusaro: 7 reactions and 7 genes.
The model file names no subsystems; reactions are grouped by the subsystem or pathway that their identifiers have in BiGG, VMH, KEGG or MetaCyc, so a group may be only a fragment of its pathway.

1. 2-aceto-2-hydroxybutanoate synthase, EC 4.1.3.18
   Pyruvate + H+ + 2-Oxobutyrate => CO2 + 2-Aceto-2-hydroxybutanoate  (cytosol)
   Genes: (MBd3285orMBd3018)and(MBd4841orMBd3276orMBd3284orMBd0585)

2. (R)-2,3-Dihydroxy-3-methylpentanoate hydro-lyase, EC 4.2.1.9
   2,3-Dihydroxy-3-methylvalerate => H2O + 3MOP  (cytosol)
   Genes: MBd0262orMBd1086

3. 3-Isopropylmalate:NAD+ oxidoreductase, EC 1.1.1.85
   NAD + 3-Isopropylmalate => NADH + H+ + 2-isopropyl-3-oxosuccinate  (cytosol)
   Genes: MBd2507

4. 2-Oxo-4-methyl-3-carboxypentanoate decarboxylation
   H+ + 2-isopropyl-3-oxosuccinate => CO2 + 4MOP  (cytosol)
   Genes: unknown gene

5. 3-Isopropylmalate hydro-lyase, EC 4.2.1.33
   3-Isopropylmalate <=> H2O + 2-Isopropylmaleate  (cytosol)
   Genes: (MBd1284orMBd2405)andMBd2506

6. 2-Isopropylmalate hydro-lyase, EC 4.2.1.33
   2-Isopropylmalate <=> H2O + 2-Isopropylmaleate  (cytosol)
   Genes: (MBd1284orMBd2405)andMBd2506

7. 3-Carboxy-3-hydroxy-4-methylpentanoate 3-methyl-2-oxobutanoate-lyase, EC 4.1.3.12
   H2O + Acetyl-CoA + 3-Methyl-2-oxobutanoate => CoA + H+ + 2-Isopropylmalate  (cytosol)
   Genes: MBd4722orMBd3283orMBd3403

Genes: MBd3285orMBd3018, MBd4841orMBd3276orMBd3284orMBd0585, MBd0262orMBd1086, MBd2507, MBd1284orMBd2405, andMBd2506, MBd4722orMBd3283orMBd3403

Subsystem: Valine, leucine and isoleucine biosynthesis